Pathway: Nucleotide metabolism - Mycolicibacterium sp. ELW1
KEGG pathway myce01232
Organism: Mycolicibacterium sp. ELW1
The steps and any description are KEGG's general ones. This genome's genes are matched to them by orthology.
Only part of this genome's gene assignments is listed here.
Class: Pathway map

[Reactions]
  dUMP => dTMP. 5,10-Methylenetetrahydrofolate + dUMP + NADPH + H+ <=> Tetrahydrofolate + dTMP + NADP+ (R06613, EC 2.1.1.148). Catalysed by thymidylate synthase (FAD): thyX (ACRDU6_21815).
  Xanthosine 5'-phosphate => GMP. ATP + Xanthosine 5'-phosphate + Ammonia <=> AMP + Diphosphate + GMP (R01230, EC 6.3.5.2). Catalysed by GMP synthase (glutamine-hydrolysing): guaA (ACRDU6_26145).
  Xanthosine 5'-phosphate => GMP. ATP + Xanthosine 5'-phosphate + L-Glutamine + H2O <=> AMP + Diphosphate + GMP + L-Glutamate (R01231, EC 6.3.5.2). Catalysed by GMP synthase (glutamine-hydrolysing): guaA.
  Hypoxanthine => IMP. IMP + Diphosphate <=> Hypoxanthine + 5-Phospho-alpha-D-ribose 1-diphosphate (R01132, EC 2.4.2.8). Catalysed by hypoxanthine phosphoribosyltransferase: hpt (ACRDU6_29745).
  Guanine => GMP. GMP + Diphosphate <=> Guanine + 5-Phospho-alpha-D-ribose 1-diphosphate (R01229, EC 2.4.2.8). Catalysed by hypoxanthine phosphoribosyltransferase: hpt.
  Uracil => UMP. UMP + Diphosphate <=> Uracil + 5-Phospho-alpha-D-ribose 1-diphosphate (R00966, EC 2.4.2.9). Catalysed by pyrimidine operon attenuation protein / uracil phosphoribosyltransferase: pyrR (ACRDU6_20175).
  dCTP => dUTP. dCTP + H2O <=> dUTP + Ammonia (R02325, EC 3.5.4.13). Catalysed by dCTP deaminase: dcd (ACRDU6_05850).
  Xanthine => Xanthosine 5'-phosphate. Xanthosine 5'-phosphate + Diphosphate <=> Xanthine + 5-Phospho-alpha-D-ribose 1-diphosphate (R02142, EC 2.4.2.8). Catalysed by hypoxanthine phosphoribosyltransferase: hpt.
